Aminosugar metabolism in Clostridiaceae nov ERR2230154
Subsystem of AGORA2 Clostridiaceae nov ERR2230154, a genome-scale metabolic model of Clostridiaceae nov ERR2230154, version 2.01. It holds 13 reactions and 23 genes.

- N,N-diacetylchitobiose + H2O ⇌ 2 N-acetyl-D-glucosamine in the cytosol. Hexosaminidase (EC 3.2.1.52), encoded by ERR2230154.contigs.RAST.CDS.1766 or ERR2230154.contigs.RAST.CDS.2393 or ERR2230154.contigs.RAST.CDS.3044 or ERR2230154.contigs.RAST.CDS.1869 or ERR2230154.contigs.RAST.CDS.1628. MetaNetX MNXR5635.
- N-acetylneuraminate + CTP → CMP-N-acetyl-beta-neuraminate(2-) + Diphosphate in the cytosol. CMP Sialic Acid Synthase (EC 2.7.7.43), encoded by ERR2230154.contigs.RAST.CDS.3525. MetaNetX MNXR68555.
- N-Acetyl-D-glucosamine 1-phosphate + H+ + UTP → Diphosphate + UDP-N-acetyl-alpha-D-glucosamine(2-) in the cytosol. UDP-N-Acetylglucosamine Diphosphorylase (EC 2.7.7.23), encoded by ERR2230154.contigs.RAST.CDS.1211 and ERR2230154.contigs.RAST.CDS.1211. MetaNetX MNXR105033.
- UDP-N-acetyl-alpha-D-glucosamine(2-) ⇌ UDP-N-acetyl-D-mannosamine in the cytosol. UDP-N-acetylglucosamine 2-epimerase (EC 5.1.3.14), encoded by ERR2230154.contigs.RAST.CDS.1567 or ERR2230154.contigs.RAST.CDS.601. MetaNetX MNXR55976.
- UDP-N-acetyl-D-mannosamine + Undecaprenyl diphospho N-acetyl-glucosamine ⇌ N-Acetyl-beta-D-mannosaminyl-1,4-N-acetyl-D- glucosaminyldiphosphoundecaprenol + H+ + UDP in the cytosol. beta-1,4-N-acetylmannosaminyltransferase (EC 2.4.1.187), encoded by ERR2230154.contigs.RAST.CDS.2873. MetaNetX MNXR71097.
- H2O + UDP-N-acetyl-alpha-D-glucosamine(2-) ⇌ N-acetyl-D-mannosamine + H+ + UDP in the cytosol. UDP-N-acetyl-D-glucosamine 2-epimerase (Hydrolysis) (EC 3.2.1.183, 5.1.3.14, 5.1.3.7), encoded by ERR2230154.contigs.RAST.CDS.601 or ERR2230154.contigs.RAST.CDS.1567. KEGG R00414; MetaNetX MNXR105025.
- N-acetyl-D-mannosamine + ATP → N-acetyl-D-mannosamine 6-phosphate(2-) + ADP + H+ in the cytosol. N-Acetyl-D-Mannosamine Kinase (EC 2.7.1.60), encoded by ERR2230154.contigs.RAST.CDS.2730 or ERR2230154.contigs.RAST.CDS.1034. Rhea 25256; KEGG R02705; MetaNetX MNXR95805.
- N-acetyl-D-mannosamine 6-phosphate(2-) ⇌ N-acetyl-D-glucosamine 6-phosphate(2-) in the cytosol. N-acetylmannosamine 6-phosphate epimerase (EC 5.1.3.9), encoded by ERR2230154.contigs.RAST.CDS.482 or ERR2230154.contigs.RAST.CDS.576 or ERR2230154.contigs.RAST.CDS.1395. MetaNetX MNXR81674.
- N-acetyl-D-glucosamine 6-phosphate(2-) + H2O → Acetate + D-Glucosamine 6-phosphate in the cytosol. N-Acetylglucosamine-6-Phosphate Deacetylase (EC 3.5.1.25), encoded by ERR2230154.contigs.RAST.CDS.2755 or ERR2230154.contigs.RAST.CDS.2718. Rhea 22939; KEGG R02059; MetaNetX MNXR95528.
- D-Glucosamine 6-phosphate + H2O → D-Fructose 6-phosphate + Ammonium in the cytosol. Glucosamine-6-Phosphate Deaminase (EC 3.5.99.6), encoded by ERR2230154.contigs.RAST.CDS.125. Rhea 12175; KEGG R00765; MetaNetX MNXR99905.
- D-Fructose 6-phosphate + L-glutamine → D-Glucosamine 6-phosphate + L-glutamate in the cytosol. Glutamine-Fructose-6-Phosphate Transaminase (EC 2.6.1.16), encoded by ERR2230154.contigs.RAST.CDS.867. MetaNetX MNXR100107.
- UDP-N-acetyl-alpha-D-glucosamine(2-) ⇌ UDP-N-acetyl-D-galactosamine(2-) in the cytosol. UDP-N-Acetylglucosamine 4-Epimerase (EC 5.1.3.7), encoded by ERR2230154.contigs.RAST.CDS.1585 or ERR2230154.contigs.RAST.CDS.2288. MetaNetX MNXR55978.
- Phosphoenolpyruvate + UDP-N-acetyl-alpha-D-glucosamine(2-) ⇌ phosphate + UDP-N-acetyl-3-O-(1-carboxyvinyl)-D-glucosamine in the cytosol. UDP-N-acetylglucosamine 1-carboxyvinyltransferase (EC 2.5.1.7), encoded by ERR2230154.contigs.RAST.CDS.359 or ERR2230154.contigs.RAST.CDS.589. MetaNetX MNXR55980.

Genes: ERR2230154.contigs.RAST.CDS.2755, ERR2230154.contigs.RAST.CDS.2718, ERR2230154.contigs.RAST.CDS.1766, ERR2230154.contigs.RAST.CDS.2393, ERR2230154.contigs.RAST.CDS.3044, ERR2230154.contigs.RAST.CDS.1869, ERR2230154.contigs.RAST.CDS.1628, ERR2230154.contigs.RAST.CDS.482, ERR2230154.contigs.RAST.CDS.576, ERR2230154.contigs.RAST.CDS.1395, ERR2230154.contigs.RAST.CDS.2730, ERR2230154.contigs.RAST.CDS.1034, ERR2230154.contigs.RAST.CDS.3525, ERR2230154.contigs.RAST.CDS.125, ERR2230154.contigs.RAST.CDS.867, ERR2230154.contigs.RAST.CDS.2873, ERR2230154.contigs.RAST.CDS.1567, ERR2230154.contigs.RAST.CDS.601, ERR2230154.contigs.RAST.CDS.1585, ERR2230154.contigs.RAST.CDS.2288, ERR2230154.contigs.RAST.CDS.359, ERR2230154.contigs.RAST.CDS.589, ERR2230154.contigs.RAST.CDS.1211